Alanine and Aspartate Metabolism in an organism or community that the file does not name
Subsystem of NT5052 (franciscozorrilla/melanie_screen_GEMs), a genome-scale metabolic model of an organism or community that the file does not name. It holds 9 reactions and 13 genes.
The model file names no subsystems; reactions are grouped by the subsystem or pathway that their identifiers have in BiGG, VMH, KEGG or MetaCyc, so a group may be only a fragment of its pathway.

1. Alanine racemase, EC 5.1.1.1
   L-Alanine ⇌ D-Alanine  (cytosol)
   Genes: NZ_JADNLF010000007_1_117

2. L-alanine transaminase, EC 2.6.1.2
   2-Oxoglutarate + L-Alanine ⇌ L-Glutamate + Pyruvate  (cytosol)
   Genes: NZ_JADNLF010000003_1_205 or NZ_JADNLF010000011_1_52

3. Aspartate transaminase, EC 2.6.1.1
   2-Oxoglutarate + L-Aspartate ⇌ L-Glutamate + Oxaloacetate  (cytosol)
   Genes: NZ_JADNLF010000002_1_105 or NZ_JADNLF010000003_1_205 or NZ_JADNLF010000006_1_39 or NZ_JADNLF010000009_1_158 or NZ_JADNLF010000011_1_52 or NZ_JADNLF010000014_1_106

4. L-asparaginase, EC 3.5.1.38
   L-Asparagine + H2O → L-Aspartate + Ammonium  (periplasm)
   Genes: NZ_JADNLF010000011_1_12 or NZ_JADNLF010000012_1_85

5. L-asparaginase, EC 3.5.1.38
   L-Asparagine + H2O → L-Aspartate + Ammonium  (cytosol)
   Genes: NZ_JADNLF010000011_1_12 or NZ_JADNLF010000012_1_85

6. Asparagine synthase (glutamine-hydrolysing), EC 6.3.5.4
   L-Aspartate + ATP + L-Glutamine + H2O → AMP + L-Asparagine + L-Glutamate + H+ + Diphosphate  (cytosol)
   Genes: NZ_JADNLF010000009_1_155

7. Asparagine synthetase, EC 6.3.1.1
   L-Aspartate + ATP + Ammonium → AMP + L-Asparagine + H+ + Diphosphate  (cytosol)
   Genes: NZ_JADNLF010000015_1_44

8. L-aspartate oxidase, EC 1.4.3.2
   L-Aspartate + H2O + O2 → Hydrogen peroxide + Ammonium + Oxaloacetate  (cytosol)
   Genes: NZ_JADNLF010000001_1_88

9. L-aspartase, EC 4.3.1.1
   L-Aspartate → Fumarate + Ammonium  (cytosol)
   Genes: NZ_JADNLF010000012_1_83

Genes: NZ_JADNLF010000007_1_117, NZ_JADNLF010000003_1_205, NZ_JADNLF010000011_1_52, NZ_JADNLF010000011_1_12, NZ_JADNLF010000012_1_85, NZ_JADNLF010000009_1_155, NZ_JADNLF010000015_1_44, NZ_JADNLF010000001_1_88, NZ_JADNLF010000012_1_83, NZ_JADNLF010000002_1_105, NZ_JADNLF010000006_1_39, NZ_JADNLF010000009_1_158, NZ_JADNLF010000014_1_106